One subsystem of C2R02 (sirno/niche_expansion_data), a genome-scale metabolic model of an organism or community that the file does not name: 38 reactions and 36 genes.
The model file names no subsystems; reactions are grouped by the subsystem or pathway that their identifiers have in BiGG, VMH, KEGG or MetaCyc, so a group may be only a fragment of its pathway.

reaction | equation | compartment | EC | gene rule | PMID
Arsenate reductase | Arsenate + 2 Reduced glutathione → Arsenite + Oxidized glutathione + H2O | cytosol | 1.20.4.1 | SEED_fig_6666666_304726_peg_3306 | -
Calcium / sodium antiporter (1:1) | Calcium [cytosol] + Sodium [periplasm] ⇌ Sodium [cytosol] + Calcium [periplasm] | several | - | SEED_fig_6666666_304726_peg_2248 | -
Chloride transport out via proton antiport (2:1) (periplasm) | H+ [cytosol] + 2 Chloride [periplasm] → 2 Chloride [cytosol] + H+ [periplasm] | several | - | SEED_fig_6666666_304726_peg_2724 | -
Fe-enterobactin transport via ABC system (periplasm) | ATP [cytosol] + H2O [cytosol] + Fe-enterobactin [periplasm] → ADP [cytosol] + Fe-enterobactin [cytosol] + H+ [cytosol] + Phosphate [cytosol] | several | 3.6.3.34 | - | -
Fe-enterobactin reduction (Fe(III)-unloading) | 2 Fe-enterobactin + Reduced riboflavin → 2 Enterochelin + 2 Fe2+ + 2 H+ + Riboflavin | cytosol | - | - | -
Iron (Fe+2) transport out via proton antiport (periplasm) | Fe2+ [cytosol] + H+ [periplasm] → H+ [cytosol] + Fe2+ [periplasm] | several | - | SEED_fig_6666666_304726_peg_3834 | -
Iron (II) transport via ABC system (periplasm) | ATP [cytosol] + H2O [cytosol] + Fe2+ [periplasm] → ADP [cytosol] + Fe2+ [cytosol] + H+ [cytosol] + Phosphate [cytosol] | several | - | SEED_fig_6666666_304726_peg_3156 | -
Ferroxidase | 4 Fe2+ + 4 H+ + O2 → 4 Fe3+ + 2 H2O | periplasm | 1.16.3.1 | - | -
Iron (III) transport via ABC system (periplasm to cytoplasm) | ATP [cytosol] + H2O [cytosol] + Fe3+ [periplasm] → ADP [cytosol] + Fe3+ [cytosol] + H+ [cytosol] + Phosphate [cytosol] | several | 3.6.3.30 | (SEED_fig_6666666_304726_peg_4254 and SEED_fig_6666666_304726_peg_4255) or (SEED_fig_6666666_304726_peg_4253 and SEED_fig_6666666_304726_peg_4254 and SEED_fig_6666666_304726_peg_4255) | -
Enterochelin transport (secretion periplasm) | Enterochelin [periplasm] + H+ [periplasm] → H+ [cytosol] + Enterochelin [extracellular space] | several | - | SEED_fig_6666666_304726_peg_248 | -
Mercury (Hg+2) transport out via proton antiport (periplasm) | Hg2+ [cytosol] + H+ [periplasm] → H+ [cytosol] + Hg2+ [periplasm] | several | - | SEED_fig_6666666_304726_peg_3834 | -
Manganese (Mn+2) transport out via proton antiport (periplasm) | Mn2+ [cytosol] + H+ [periplasm] → H+ [cytosol] + Mn2+ [periplasm] | several | - | SEED_fig_6666666_304726_peg_1574 or SEED_fig_6666666_304726_peg_3834 | -
Molybdate transport via ABC system (periplasm) | ATP [cytosol] + H2O [cytosol] + Molybdate [periplasm] → ADP [cytosol] + H+ [cytosol] + Molybdate [cytosol] + Phosphate [cytosol] | several | 3.6.3.29 | SEED_fig_6666666_304726_peg_1698 or SEED_fig_6666666_304726_peg_2247 or (SEED_fig_6666666_304726_peg_1698 and SEED_fig_6666666_304726_peg_1700) | -
Nitrious oxide transport (diffusion) | Nitrous oxide [periplasm] ⇌ Nitrous oxide [cytosol] | several | - | none (spontaneous) | -
Sodium transport out via proton antiport (cytoplasm to periplasm) | Sodium [cytosol] + H+ [periplasm] → H+ [cytosol] + Sodium [periplasm] | several | - | SEED_fig_6666666_304726_peg_1835 or SEED_fig_6666666_304726_peg_3650 or SEED_fig_6666666_304726_peg_4210 | -
Ammonia reversible transport (periplasm) | Ammonium [periplasm] ⇌ Ammonium [cytosol] | several | - | none (spontaneous) | -
O2 transport via diffusion (periplasm) | O2 [periplasm] ⇌ O2 [cytosol] | several | - | none (spontaneous) | -
Phosphate transport via ABC system (uptake, periplasm) | ATP [cytosol] + H2O [cytosol] + Phosphate [periplasm] → ADP [cytosol] + H+ [cytosol] + 2 Phosphate [cytosol] | several | 3.6.3.27 | SEED_fig_6666666_304726_peg_1176 and SEED_fig_6666666_304726_peg_1177 and SEED_fig_6666666_304726_peg_1178 and SEED_fig_6666666_304726_peg_4567 | -
Salmochelin s2 Fe III import | H+ [periplasm] + Salmochelin-S2-Fe-III [extracellular space] → H+ [cytosol] + Salmochelin-S2-Fe-III [periplasm] | several | - | SEED_fig_6666666_304726_peg_1809 or SEED_fig_6666666_304726_peg_4829 | -
Salmochelin s2 Fe III transport via ABC system periplasm | ATP [cytosol] + H2O [cytosol] + Salmochelin-S2-Fe-III [periplasm] → ADP [cytosol] + H+ [cytosol] + Phosphate [cytosol] + Salmochelin-S2-Fe-III [cytosol] | several | - | SEED_fig_6666666_304726_peg_1116 and SEED_fig_6666666_304726_peg_1118 and SEED_fig_6666666_304726_peg_1120 | -
Salmochelin s2 Fe III reduction and offloading | Reduced riboflavin + 2 Salmochelin-S2-Fe-III → 2 Fe2+ + 2 H+ + Riboflavin + 2 Salmochelin-S2 | cytosol | - | - | -
Salmochelin s2 hydrolase | H2O + Salmochelin-S2 → Salmochelin-S1 + Salmochelin-SX | cytosol | - | - | -
Salmochelin s1 hydrolase | H2O + Salmochelin-S1 → 2,3-dihydroxybenzoylserine + Salmochelin-SX | cytosol | - | - | -
Salmochelin S4 Fe III transport via ABC system periplasm | ATP [cytosol] + H2O [cytosol] + Salmochelin-S4-Fe-III [periplasm] → ADP [cytosol] + H+ [cytosol] + Phosphate [cytosol] + Salmochelin-S4-Fe-III [cytosol] | several | - | SEED_fig_6666666_304726_peg_1116 and SEED_fig_6666666_304726_peg_1118 and SEED_fig_6666666_304726_peg_1120 | -
Salmochelin S4 Fe III reduction Fe III unloading | Reduced riboflavin + 2 Salmochelin-S4-Fe-III → 2 Fe2+ + 2 H+ + Riboflavin + 2 Salmochelin-S4 | cytosol | - | - | -
Salmochelin S4 transport secretion periplasm | H+ [periplasm] + Salmochelin-S4 [periplasm] → H+ [cytosol] + Salmochelin-S4 [extracellular space] | several | - | - | -
Sulfate transport via ABC system (periplasm) | ATP [cytosol] + H2O [cytosol] + Sulfate [periplasm] → ADP [cytosol] + H+ [cytosol] + Phosphate [cytosol] + Sulfate [cytosol] | several | 3.6.3.25 | SEED_fig_6666666_304726_peg_1698 or SEED_fig_6666666_304726_peg_2247 or SEED_fig_6666666_304726_peg_3247 or (SEED_fig_6666666_304726_peg_1698 and SEED_fig_6666666_304726_peg_1700) | -
Thiosulfate transport via ABC system (periplasm) | ATP [cytosol] + H2O [cytosol] + Thiosulfate [periplasm] → ADP [cytosol] + H+ [cytosol] + Phosphate [cytosol] + Thiosulfate [cytosol] | several | 3.6.3.25 | SEED_fig_6666666_304726_peg_2247 or SEED_fig_6666666_304726_peg_3247 | -
Cadmium (Cd+2) transport out via proton antiport (periplasm) | Cadmium [cytosol] + H+ [periplasm] → H+ [cytosol] + Cadmium [periplasm] | several | - | SEED_fig_6666666_304726_peg_1574 or SEED_fig_6666666_304726_peg_3834 | -
Cadmium (+2) transport in via permease (no H+) | Cadmium [periplasm] → Cadmium [cytosol] | several | - | - | -
Cobalt II transport via ABC system periplasm I | ATP [cytosol] + H2O [cytosol] + Co2+ [periplasm] → ADP [cytosol] + Co2+ [cytosol] + H+ [cytosol] + Phosphate [cytosol] | several | - | SEED_fig_6666666_304726_peg_3761 | -
Cobalt (Co+2) transport out via proton antiport (periplasm) | Co2+ [cytosol] + H+ [periplasm] → H+ [cytosol] + Co2+ [periplasm] | several | - | SEED_fig_6666666_304726_peg_1574 or SEED_fig_6666666_304726_peg_3834 | -
Potassium transport in via proton symport (periplasm) | H+ [periplasm] + Potassium [periplasm] → H+ [cytosol] + Potassium [cytosol] | several | - | SEED_fig_6666666_304726_peg_1006 or SEED_fig_6666666_304726_peg_3605 or SEED_fig_6666666_304726_peg_716 or (SEED_fig_6666666_304726_peg_3605 and SEED_fig_6666666_304726_peg_716) or (SEED_fig_6666666_304726_peg_3605 and SEED_fig_6666666_304726_peg_717) or (SEED_fig_6666666_304726_peg_716 and SEED_fig_6666666_304726_peg_717) or (SEED_fig_6666666_304726_peg_3605 and SEED_fig_6666666_304726_peg_716 and SEED_fig_6666666_304726_peg_717) | -
Potassium transport out via proton antiport (periplasm) | Potassium [cytosol] + H+ [periplasm] → H+ [cytosol] + Potassium [periplasm] | several | - | SEED_fig_6666666_304726_peg_1835 or SEED_fig_6666666_304726_peg_3029 or SEED_fig_6666666_304726_peg_3650 or SEED_fig_6666666_304726_peg_3982 | -
Nickle (Ni+2) transport out via proton antiport (periplasm) | Nickel [cytosol] + H+ [periplasm] → H+ [cytosol] + Nickel [periplasm] | several | - | SEED_fig_6666666_304726_peg_1574 or SEED_fig_6666666_304726_peg_3834 | -
Nickel transport via ABC system (uptake, periplasm) | ATP [cytosol] + H2O [cytosol] + Nickel [periplasm] → ADP [cytosol] + H+ [cytosol] + Nickel [cytosol] + Phosphate [cytosol] | several | 3.6.3.24 | SEED_fig_6666666_304726_peg_3761 | -
Zinc (Zn+2) transport out via proton antiport (periplasm) | Zinc [cytosol] + H+ [periplasm] → H+ [cytosol] + Zinc [periplasm] | several | - | SEED_fig_6666666_304726_peg_1574 or SEED_fig_6666666_304726_peg_3834 | -
Zinc (Zn+2) transport via ABC system (periplasm) | ATP [cytosol] + H2O [cytosol] + Zinc [periplasm] → ADP [cytosol] + H+ [cytosol] + Phosphate [cytosol] + Zinc [cytosol] | several | 3.6.3.5 | SEED_fig_6666666_304726_peg_359 or SEED_fig_6666666_304726_peg_441 or SEED_fig_6666666_304726_peg_687 | -

Subsystem: Inorganic Ion Transport and Metabolism